One subsystem of blankName (saracardoso/Metabolic_Models), a genome-scale metabolic model of Homo sapiens: 75 reactions and 53 genes.

reaction | equation | compartment | EC | gene rule | PMID
MAR02472 | H+ + linolenoyl-CoA + NADPH + O2 → (6Z,9Z,12Z,15Z)-octadecatetraenoyl-CoA + 2 H2O + NADP+ | cytosol | 1.14.19.- | FADS2 or FADS1 or FADS3 | -
MAR02475 | (6Z,9Z,12Z,15Z)-octadecatetraenoyl-CoA + H+ + malonyl-CoA → 3-keto-eicosa-8,11,14,17-all-cis-tetraenoyl-CoA + CO2 + CoA | cytosol | 2.3.1.199 | ELOVL5 or ELOVL1 or ELOVL4 or ELOVL3 or ELOVL7 or ELOVL6 or ELOVL2 | 10970790, 10970790
MAR02478 | 3-keto-eicosa-8,11,14,17-all-cis-tetraenoyl-CoA + H+ + NADPH → 3(S)-hydroxy-all-cis-8,11,14,17-eicosatetraenoyl-CoA + NADP+ | cytosol | 1.1.1.330 | HSD17B12 | 10970790, 10970790
MAR02480 | 3(S)-hydroxy-all-cis-8,11,14,17-eicosatetraenoyl-CoA → eicosa-(2E,8Z,11Z,14Z,17Z)-pentaenoyl-CoA + H2O | cytosol | 4.2.1.134 | HACD3 or HIGD2A or HACD1 or HACD4 or HACD2 | 10970790, 10970790
MAR02482 | eicosa-(2E,8Z,11Z,14Z,17Z)-pentaenoyl-CoA + H+ + NADPH → (8Z,11Z,14Z,17Z)-eicosatetraenoyl-CoA + NADP+ | cytosol | 1.3.1.93 | TECR or TECRL | 10970790, 10970790
MAR02484 | (8Z,11Z,14Z,17Z)-eicosatetraenoyl-CoA + H+ + NADPH + O2 → (5Z,8Z,11Z,14Z,17Z)-eicosapentaenoyl-CoA + 2 H2O + NADP+ | cytosol | 1.14.19.- | FADS2 or FADS1 or FADS3 | -
MAR02486 | (5Z,8Z,11Z,14Z,17Z)-eicosapentaenoyl-CoA + H+ + malonyl-CoA → 3-oxo-docosa-7,10,13,16,19-all-cis-pentaenoyl-CoA + CO2 + CoA | cytosol | 2.3.1.199 | ELOVL5 or ELOVL1 or ELOVL4 or ELOVL3 or ELOVL7 or ELOVL6 or ELOVL2 | 10970790, 10970790
MAR02489 | 3-oxo-docosa-7,10,13,16,19-all-cis-pentaenoyl-CoA + H+ + NADPH → 3(S)-hydroxy-docosa-7,10,13,16,19-all-cis-pentaenoyl-CoA + NADP+ | cytosol | 1.1.1.330 | HSD17B12 | 10970790, 10970790
MAR02491 | 3(S)-hydroxy-docosa-7,10,13,16,19-all-cis-pentaenoyl-CoA → 2-trans-7,10,13,16,19-all-cis-docosahexaenoyl-CoA + H2O | cytosol | 4.2.1.134 | HACD3 or HIGD2A or HACD1 or HACD4 or HACD2 | 10970790, 10970790
MAR02493 | 2-trans-7,10,13,16,19-all-cis-docosahexaenoyl-CoA + H+ + NADPH → (7Z,10Z,13Z,16Z,19Z)-docosapentaenoyl-CoA + NADP+ | cytosol | 1.3.1.93 | TECR or TECRL | 10970790, 10970790
MAR02495 | (7Z,10Z,13Z,16Z,19Z)-docosapentaenoyl-CoA + H+ + NADPH + O2 → (4Z,7Z,10Z,13Z,16Z,19Z)-docosahexaenoyl-CoA + 2 H2O + NADP+ | cytosol | - | - | - Closed in the default model.
MAR02497 | (7Z,10Z,13Z,16Z,19Z)-docosapentaenoyl-CoA + H+ + malonyl-CoA → 3-oxo-tetracosa-9,12,15,18,21-all-cis-pentaenoyl-CoA + CO2 + CoA | cytosol | 2.3.1.199 | ELOVL5 or ELOVL1 or ELOVL4 or ELOVL3 or ELOVL7 or ELOVL6 or ELOVL2 | 10970790, 10970790
MAR02499 | 3-oxo-tetracosa-9,12,15,18,21-all-cis-pentaenoyl-CoA + H+ + NADPH → 3(S)-hydroxy-tetracosa-9,12,15,18,21-all-cis-pentaenoyl-CoA + NADP+ | cytosol | 1.1.1.330 | HSD17B12 | 10970790, 10970790
MAR02501 | 3(S)-hydroxy-tetracosa-9,12,15,18,21-all-cis-pentaenoyl-CoA → 2-trans-9,12,15,18,21-all-cis-tetracosahexaenoyl-CoA + H2O | cytosol | 4.2.1.134 | HACD3 or HIGD2A or HACD1 or HACD4 or HACD2 | 10970790, 10970790
MAR02503 | 2-trans-9,12,15,18,21-all-cis-tetracosahexaenoyl-CoA + H+ + NADPH → (9Z,12Z,15Z,18Z,21Z)-tetracosapentaenoyl-CoA + NADP+ | cytosol | 1.3.1.93 | TECR or TECRL | 10970790, 10970790
MAR02505 | (9Z,12Z,15Z,18Z,21Z)-tetracosapentaenoyl-CoA + H+ + NADH + O2 → (6Z,9Z,12Z,15Z,18Z,21Z)-tetracosahexaenoyl-CoA + 2 H2O + NAD+ | cytosol | 1.14.19.3 | FADS2 or FADS1 or FADS3 | -
MAR02515 | (8Z,11Z,14Z,17Z)-eicosatetraenoyl-CoA + H+ + malonyl-CoA → 3-oxo-docosa-10,13,16,19-all-cis-tetraenoyl-CoA + CO2 + CoA | cytosol | 2.3.1.199 | ELOVL5 or ELOVL1 or ELOVL4 or ELOVL3 or ELOVL7 or ELOVL6 or ELOVL2 | 10970790, 10970790
MAR02516 | 3-oxo-docosa-10,13,16,19-all-cis-tetraenoyl-CoA + H+ + NADPH → 3(S)-hydroxy-docosa-10,13,16,19-all-cis-tetraenoyl-CoA + NADP+ | cytosol | 1.1.1.330 | HSD17B12 | 10970790, 10970790
MAR02518 | 3(S)-hydroxy-docosa-10,13,16,19-all-cis-tetraenoyl-CoA → H2O + trans,cis,cis,cis,cis-2,10,13,16,19-docosapentaenoyl-CoA | cytosol | 4.2.1.134 | HACD3 or HIGD2A or HACD1 or HACD4 or HACD2 | 10970790, 10970790
MAR02520 | H+ + NADPH + trans,cis,cis,cis,cis-2,10,13,16,19-docosapentaenoyl-CoA → 10,13,16,19-docosatetraenoyl-CoA + NADP+ | cytosol | 1.3.1.93 | TECR or TECRL | 10970790, 10970790
MAR02522 | 10,13,16,19-docosatetraenoyl-CoA + H+ + malonyl-CoA → 3-oxo-tetracosa-12,15,18,21-all-cis-tetraenoyl-CoA + CO2 + CoA | cytosol | 2.3.1.199 | ELOVL5 or ELOVL1 or ELOVL4 or ELOVL3 or ELOVL7 or ELOVL6 or ELOVL2 | 10970790, 10970790
MAR02524 | 3-oxo-tetracosa-12,15,18,21-all-cis-tetraenoyl-CoA + H+ + NADPH → 3(S)-hydroxy-tetracosa-12,15,18,21-all-cis-tetraenoyl-CoA + NADP+ | cytosol | 1.1.1.330 | HSD17B12 | 10970790, 10970790
MAR02526 | 3(S)-hydroxy-tetracosa-12,15,18,21-all-cis-tetraenoyl-CoA → H2O + trans,cis,cis,cis,cis-2,12,15,18,21-tetracosapentaenoyl-CoA | cytosol | 4.2.1.134 | HACD3 or HIGD2A or HACD1 or HACD4 or HACD2 | 10970790, 10970790
MAR02528 | H+ + NADPH + trans,cis,cis,cis,cis-2,12,15,18,21-tetracosapentaenoyl-CoA → 12,15,18,21-tetracosatetraenoyl-CoA + NADP+ | cytosol | 1.3.1.93 | TECR or TECRL | 10970790, 10970790
MAR02510 | (6Z,9Z,12Z,15Z,18Z,21Z)-tetracosahexaenoyl-CoA + O2 → delta2-THA-CoA + H2O2 | peroxisome | 1.3.3.6 | ACOX3 or ACOX1 | 11734209, 11734209
MAR02511 | delta2-THA-CoA + H2O → 3-hydroxy-THA-CoA | peroxisome | 4.2.1.17 | HADHA and EHHADH and ECI1 and ECI2 | 11734209, 11734209
MAR02512 | 3-hydroxy-THA-CoA + NAD+ → 3-keto-THA-CoA + H+ + NADH | peroxisome | 1.1.1.35, 1.1.1.211 | ACAA1 and EHHADH and HSD17B4 | 11734209, 11734209
MAR02513 | 3-keto-THA-CoA + CoA → (4Z,7Z,10Z,13Z,16Z,19Z)-docosahexaenoyl-CoA + acetyl-CoA | peroxisome | 2.3.1.16 | ACAA1 and MYO5B | 11734209, 11734209
MAR02530 | H+ + linolenoyl-CoA + malonyl-CoA → 3-oxoeicosa-cis,cis,cis-11,14,17-trienoyl-CoA + CO2 + CoA | cytosol | 2.3.1.199 | ELOVL5 or ELOVL1 or ELOVL4 or ELOVL3 or ELOVL7 or ELOVL6 or ELOVL2 | 10970790, 10970790
MAR02533 | 3-oxoeicosa-cis,cis,cis-11,14,17-trienoyl-CoA + H+ + NADPH → (3S)-hydroxy-eicosa-cis,cis,cis-11,14,17-trienoyl-CoA + NADP+ | cytosol | 1.1.1.330 | HSD17B12 | 10970790, 10970790
MAR02535 | (3S)-hydroxy-eicosa-cis,cis,cis-11,14,17-trienoyl-CoA → H2O + trans,cis,cis,cis-2,11,14,17-eicosatetraenoyl-CoA | cytosol | 4.2.1.134 | HACD3 or HIGD2A or HACD1 or HACD4 or HACD2 | 10970790, 10970790
MAR02537 | H+ + NADPH + trans,cis,cis,cis-2,11,14,17-eicosatetraenoyl-CoA → (11Z,14Z,17Z)-eicosatrienoyl-CoA + NADP+ | cytosol | 1.3.1.93 | TECR or TECRL | 10970790, 10970790
MAR02540 | (11Z,14Z,17Z)-eicosatrienoyl-CoA + H+ + malonyl-CoA → 3-oxo-docosa-13,16,19-all-cis-trienoyl-CoA + CO2 + CoA | cytosol | 2.3.1.199 | ELOVL5 or ELOVL1 or ELOVL4 or ELOVL3 or ELOVL7 or ELOVL6 or ELOVL2 | 10970790, 10970790
MAR02541 | 3-oxo-docosa-13,16,19-all-cis-trienoyl-CoA + H+ + NADPH → 3(S)-hydroxy-docosa-13,16,19-all-cis-trienoyl-CoA + NADP+ | cytosol | 1.1.1.330 | HSD17B12 | 10970790, 10970790
MAR02542 | 3(S)-hydroxy-docosa-13,16,19-all-cis-trienoyl-CoA → H2O + trans,cis,cis,cis-2,13,16,19-docosatetraenoyl-CoA | cytosol | 4.2.1.134 | HACD3 or HIGD2A or HACD1 or HACD4 or HACD2 | 10970790, 10970790
MAR02543 | H+ + NADPH + trans,cis,cis,cis-2,13,16,19-docosatetraenoyl-CoA → 13,16,19-docosatrienoyl-CoA + NADP+ | cytosol | 1.3.1.93 | TECR or TECRL | 10970790, 10970790
MAR02544 | EPA + O2 → 5(S)-HpEPE | cytosol | 1.13.11.34 | ALOX5 | 10617998
MAR02545 | 5(S)-HEPE + H2O ⇌ 5(S)-HpEPE + 2 H+ | cytosol | - | - | 6330066
MAR02549 | 5(S)-HpEPE ⇌ H2O + leukotriene A5 | cytosol | - | - | 8847485
MAR02550 | H2O + leukotriene A5 → 5,12-dihydroxy-(6E)-LTB5 | cytosol | - | - | 8847485
MAR02551 | H2O + leukotriene A5 ⇌ leukotriene B5 | cytosol | 3.3.2.6 | LTA4H | 6330066, 6096400
MAR02553 | H+ + leukotriene B5 + NADPH + O2 → 20-hydroxy-LTB5 + H2O + NADP+ | cytosol | 1.14.13.30 | CYP4F11 or CYP4F22 or CYP4F2 or CYP4F8 or CYP4F3 | 8847485
MAR02552 | GSH + leukotriene A5 ⇌ leukotriene C5 | cytosol | 4.4.1.20 | LTC4S | 6096400, 6330066
MAR02556 | H2O + leukotriene C5 ⇌ glutamate + leukotriene D5 | cytosol | 2.3.2.2 | GGT5 or GGT1 or GGTLC2 or GGT7 or GGT2P or GGT6 or GGTLC3 | 6096400, 6330066
MAR02546 | 5(S)-HEPE + NADP+ ⇌ 5-oxo-EPE + H+ + NADPH | cytosol | 1.1.1.184 | DHRS4 or CBR1 or CBR3 | 8847485
MAR02548 | 5(S)-HEPE + NADP+ ⇌ 5-oxo-EPE + H+ + NADPH | peroxisome | 1.1.1.184 | DHRS4 or CBR1 or CBR3 | 8847485
MAR02555 | H+ + leukotriene B5 + NADPH + O2 → 20-hydroxy-LTB5 + H2O + NADP+ | endoplasmic reticulum | 1.14.13.30 | CYP4F11 or CYP4F22 or CYP4F2 or CYP4F8 or CYP4F3 | 8847485
MAR02557 | EPA + O2 → 15(R)-HpEPE | cytosol | 1.14.99.1 | PTGS2 or PTGS1 | 11034610
MAR02558 | 15(R)-HpEPE → 15(S)-HpEPE | cytosol | - | - | - Closed in the default model.
MAR02560 | 15(R)-HEPE + H2O ⇌ 15(R)-HpEPE + 2 H+ | cytosol | - | - | -
MAR02559 | 15(S)-HEPE + H2O → 15(S)-HpEPE + 2 H+ | cytosol | - | - | 11034610 Closed in the default model.
MAR02561 | 15(R)-HEPE + O2 → 5(S),6(S)-epoxy-15(R)-HEPE + H2O | cytosol | 1.13.11.34 | ALOX5 | -
MAR02562 | 5(S),6(S)-epoxy-15(R)-HEPE + H2O → 15-epi-lipoxin B5 | cytosol | 3.3.2.9, 3.3.2.10 | EPHX2 or EPHX1 | 11034610
MAR02563 | 5(S),6(S)-epoxy-15(R)-HEPE + H2O → 15-epi-lipoxin A5 | cytosol | 3.3.2.9, 3.3.2.10 | EPHX2 or EPHX1 | 11034610
MAR02565 | EPA + O2 → 5(S)-HpEPE | nucleus | 1.13.11.34 | ALOX5 | 10617998
MAR02566 | EPA + O2 → 15(R)-HpEPE | nucleus | 1.14.99.1 | PTGS2 or PTGS1 | 11034610
MAR02567 | 15(R)-HEPE + H2O ⇌ 15(R)-HpEPE + 2 H+ | nucleus | - | - | -
MAR02568 | 15(R)-HEPE + O2 → 5(S),6(S)-epoxy-15(R)-HEPE + H2O | nucleus | 1.13.11.34 | ALOX5 | 11034610
MAR02570 | EPA + O2 → 15(R)-HpEPE | endoplasmic reticulum | 1.14.99.1 | PTGS2 or PTGS1 | 11034610
MAR02571 | 15(R)-HEPE + H2O ⇌ 15(R)-HpEPE + 2 H+ | endoplasmic reticulum | - | - | -
MAR02572 | 15(R)-HEPE + O2 → 5(S),6(S)-epoxy-15(R)-HEPE + H2O | endoplasmic reticulum | 1.13.11.34 | ALOX5 | 11034610
MAR02573 | 5(S),6(S)-epoxy-15(R)-HEPE + H2O → 15-epi-lipoxin A5 | endoplasmic reticulum | 3.3.2.9, 3.3.2.10 | EPHX2 or EPHX1 | 11034610
MAR02574 | 5(S),6(S)-epoxy-15(R)-HEPE + H2O → 15-epi-lipoxin B5 | endoplasmic reticulum | 3.3.2.9, 3.3.2.10 | EPHX2 or EPHX1 | 11034610
MAR02576 | EPA + O2 → 15(R)-HpEPE | peroxisome | 1.14.99.1 | PTGS2 or PTGS1 | 11034610
MAR02577 | 15(R)-HEPE + H2O ⇌ 15(R)-HpEPE + 2 H+ | peroxisome | - | - | -
MAR02578 | 15(R)-HEPE + O2 → 5(S),6(S)-epoxy-15(R)-HEPE + H2O | peroxisome | 1.13.11.34 | ALOX5 | -
MAR02579 | 5(S),6(S)-epoxy-15(R)-HEPE + H2O → 15-epi-lipoxin A5 | peroxisome | 3.3.2.9, 3.3.2.10 | EPHX2 or EPHX1 | 11034610
MAR02580 | 5(S),6(S)-epoxy-15(R)-HEPE + H2O → 15-epi-lipoxin B5 | peroxisome | 3.3.2.9, 3.3.2.10 | EPHX2 or EPHX1 | 11034610
MAR02581 | EPA + H+ + NADPH + 2 O2 → H2O + NADP+ + PGH3 | cytosol | 1.14.99.1 | PTGS2 or PTGS1 or TBCB | - Closed in the default model.
MAR02583 | PGH3 → prostaglandin E3 | cytosol | 5.3.99.3 | PTGES3 or PTGES2 or PTGES | 12234478 Closed in the default model.
MAR02582 | EPA + H+ + NADPH + 2 O2 → H2O + NADP+ + PGH3 | nucleus | 1.14.99.1 | PTGS2 or PTGS1 or TBCB | - Closed in the default model.
MAR02584 | PGH3 → prostaglandin E3 | nucleus | 5.3.99.3 | PTGES3 or PTGES2 or PTGES | 12234478 Closed in the default model.
MAR02586 | (18R)-HEPE + O2 → 5,6-epoxy,(18R)-HEPE + H2O | cytosol | 1.13.11.34 | ALOX5 | -
MAR02587 | 5,12,18R-TriHEPE ⇌ 5,6-epoxy,(18R)-HEPE + H2O | cytosol | - | - | 11034610
MAR02588 | (18R)-hydroxy-(5Z,8Z,11Z,14Z,16E)-eicosapentaenoic acid + O2 ⇌ 5,6-epoxy,(18R)-HEPE + H2O | cytosol | 1.13.11.34 | ALOX5 | 11034610

Genes: FADS2, FADS1, FADS3, ELOVL5, ELOVL1, ELOVL4, ELOVL3, ELOVL7, ELOVL6, ELOVL2, HSD17B12, HACD3, HIGD2A, HACD1, HACD4, HACD2, TECR, TECRL, ACOX3, ACOX1, HADHA, EHHADH, ECI1, ECI2, ACAA1, HSD17B4, MYO5B, ALOX5, DHRS4, CBR1, CBR3, LTA4H, LTC4S, CYP4F11, CYP4F22, CYP4F2, CYP4F8, CYP4F3, GGT5, GGT1, GGTLC2, GGT7, GGT2P, GGT6, GGTLC3, PTGS2, PTGS1, EPHX2, EPHX1, TBCB, PTGES3, PTGES2, PTGES

Subsystem: Omega-3 fatty acid metabolism